One subsystem of EMBL GEMs Helicobacter pullorum MIT 98 5489, a genome-scale metabolic model of Helicobacter pullorum MIT 98 5489: 5 reactions and 4 genes.
The model file names no subsystems; reactions are grouped by the subsystem or pathway that their identifiers have in BiGG, VMH, KEGG or MetaCyc, so a group may be only a fragment of its pathway.

reaction | equation | compartment | EC | gene rule | PMID
Agmatine deaminase | Agmatine + H2O => H+ + Ammonium + N-Carbamoylputrescine | cytosol | 3.5.3.12 | WP_005020618.1 | -
N-carbamoylputrescine amidohydrolase | 2 H+ + 2 H2O + N-Carbamoylputrescine => Bicarbonate + Ammonium + Putrescine | cytosol | - | WP_005020933.1 | -
Nitric oxide dioxygenase | NADH + 2 Nitric oxide + 2 O2 => H+ + NAD+ + 2 Nitrate | cytosol | 1.14.12.17 | WP_005021888.1 | -
Nitric oxide dioxygenase | NADPH + 2 Nitric oxide + 2 O2 => H+ + NADP+ + 2 Nitrate | cytosol | 1.14.12.17 | WP_005021888.1 | -
Nitrite reductase (cytochrome) periplasmic | 8 H+ + Nitrite + 6 Periplasmic cytochromes c type - reduced => 2 H2O + Ammonium + 6 Periplasmic cytochromes c type oxidized | periplasm | - | WP_040500000.1 | -

Subsystem: Nitrogen metabolism